Metabolic pathways - Archaeon GW2011_AR20
KEGG pathway arg01100
Organism: Archaeon GW2011_AR20 (Prokaryotes > Archaea > unclassified Archaea)
Genes are placed on KEGG's reference pathway by orthology. The organism may not use every step.
Only part of this genome's gene assignments is listed here.
Class: Pathway map

dTDP-L-Rha biosynthesis, Glc-1P => dTDP-L-Rha (module M00793, complete in this genome)
(1) D-Glucose 1-phosphate <=> dTDP-glucose. dTTP + D-Glucose 1-phosphate <=> Diphosphate + dTDP-glucose (R02328, EC 2.7.7.24). Catalysed by glucose-1-phosphate thymidylyltransferase: QT11_C0001G0016, QT11_C0001G0577.
(2) dTDP-glucose <=> dTDP-4-oxo-6-deoxy-D-glucose. dTDP-glucose <=> dTDP-4-oxo-6-deoxy-D-glucose + H2O (R06513, EC 4.2.1.46). Catalysed by dTDP-glucose 4,6-dehydratase: QT11_C0001G0524.
(3) dTDP-4-oxo-6-deoxy-D-glucose <=> dTDP-4-dehydro-beta-L-rhamnose (R06514, EC 5.1.3.13). Catalysed by dTDP-4-dehydrorhamnose 3,5-epimerase: QT11_C0001G0578.
(4) dTDP-4-dehydro-beta-L-rhamnose <=> dTDP-L-rhamnose. dTDP-L-rhamnose + NADP+ <=> dTDP-4-dehydro-beta-L-rhamnose + NADPH + H+ (R02777, EC 1.1.1.133). Catalysed by dTDP-4-dehydrorhamnose reductase: QT11_C0001G0529, QT11_C0001G0570.

Polyamine biosynthesis, arginine => agmatine => putrescine => spermidine (module M00133, partly present)
(1) L-Arginine <=> Agmatine. L-Arginine <=> Agmatine + CO2 (R00566, EC 4.1.1.19). Catalysed by arginine decarboxylase: QT11_C0001G0754.
(2) Agmatine <=> Putrescine. Agmatine + H2O <=> Putrescine + Urea (R01157, EC 3.5.3.11). Catalysed by agmatinase: QT11_C0001G0232.
(3) New starting compound: S-Adenosyl-L-methionine <=> S-Adenosylmethioninamine. Reaction R00178.
(4) S-Adenosylmethioninamine + Putrescine <=> Spermidine. Reaction R01920.

Further reactions
- Dolichyl phosphate <=> N-Acetyl-D-glucosaminyldiphosphodolichol. UDP-N-acetyl-alpha-D-glucosamine + Dolichyl phosphate <=> UMP + N-Acetyl-D-glucosaminyldiphosphodolichol (R05969, EC 2.7.8.15). Catalysed by UDP-N-acetylglucosamine--dolichyl-phosphate N-acetylglucosaminephosphotransferase: QT11_C0001G0566.
- (R)-3-Hydroxybutanoyl-CoA <=> Crotonoyl-CoA. (R)-3-Hydroxybutanoyl-CoA <=> Crotonoyl-CoA + H2O (R03027, EC 4.2.1.55). Catalysed by 3-hydroxybutyryl-CoA dehydratase: QT11_C0001G0547.
- 2-Oxoglutarate <=> L-Glutamate. L-Glutamate + NADP+ + H2O <=> 2-Oxoglutarate + Ammonia + NADPH + H+ (R00248, EC 1.4.1.3). Catalysed by glutamate dehydrogenase (NAD(P)+): QT11_C0001G0666.
- Aminoimidazole ribotide <=> 5-Carboxyamino-1-(5-phospho-D-ribosyl)imidazole. ATP + Aminoimidazole ribotide + HCO3- <=> ADP + Orthophosphate + 5-Carboxyamino-1-(5-phospho-D-ribosyl)imidazole (R07404, EC 6.3.4.18). Catalysed by 5-(carboxyamino)imidazole ribonucleotide synthase: QT11_C0001G0043.
- N-(5'-Phospho-D-1'-ribulosylformimino)-5-amino-1-(5''-phospho-D-ribosyl)-4-imidazolecarboxamide <=> D-erythro-1-(Imidazol-4-yl)glycerol 3-phosphate. N-(5'-Phospho-D-1'-ribulosylformimino)-5-amino-1-(5''-phospho-D-ribosyl)-4-imidazolecarboxamide + L-Glutamine <=> D-erythro-1-(Imidazol-4-yl)glycerol 3-phosphate + 1-(5'-Phosphoribosyl)-5-amino-4-imidazolecarboxamide + L-Glutamate (R04558, EC 4.3.2.10). Catalysed by imidazole glycerol-phosphate synthase subunit HisF: QT11_C0001G0517; imidazole glycerol-phosphate synthase subunit HisH: QT11_C0001G0516.
- L-Glutamate <=> L-Glutamyl-tRNA(Glu). tRNA(Glu) + L-Glutamate + ATP <=> L-Glutamyl-tRNA(Glu) + Diphosphate + AMP (R05578, EC 6.1.1.17). Catalysed by glutamyl-tRNA synthetase: QT11_C0001G0889.
- (S)-4-Amino-5-oxopentanoate <=> 5-Aminolevulinate. 5-Aminolevulinate <=> (S)-4-Amino-5-oxopentanoate (R02272, EC 5.4.3.8). Catalysed by glutamate-1-semialdehyde 2,1-aminomutase: QT11_C0001G0660.
- 2-Phosphoglycolate <=> Glycolate. 2-Phosphoglycolate + H2O <=> Glycolate + Orthophosphate (R01334, EC 3.1.3.18). Catalysed by phosphoglycolate phosphatase: QT11_C0001G0580.
- L-Tyrosine <=> Iminoglycine. L-Tyrosine + S-Adenosyl-L-methionine + Reduced acceptor <=> Iminoglycine + 4-Cresol + 5'-Deoxyadenosine + L-Methionine + Acceptor (R10246, EC 4.1.99.19). Catalysed by 2-iminoacetate synthase: QT11_C0001G0539.
- ADP <=> dADP. dADP + Thioredoxin disulfide + H2O <=> Thioredoxin + ADP (R02017, EC 1.17.4.1). Catalysed by ribonucleoside-diphosphate reductase alpha chain: QT11_C0001G0111.
- GDP <=> dGDP. dGDP + Thioredoxin disulfide + H2O <=> GDP + Thioredoxin (R02019, EC 1.17.4.1). Catalysed by ribonucleoside-diphosphate reductase alpha chain: QT11_C0001G0111.
- CDP <=> dCDP. dCDP + Thioredoxin disulfide + H2O <=> Thioredoxin + CDP (R02024, EC 1.17.4.1). Catalysed by ribonucleoside-diphosphate reductase alpha chain: QT11_C0001G0111.
- UDP <=> dUDP. dUDP + Thioredoxin disulfide + H2O <=> Thioredoxin + UDP (R02018, EC 1.17.4.1). Catalysed by ribonucleoside-diphosphate reductase alpha chain: QT11_C0001G0111.
- Acetyl phosphate <=> Acetyl-CoA. Acetyl-CoA + Orthophosphate <=> CoA + Acetyl phosphate (R00230, EC 2.3.1.8). Catalysed by putative phosphotransacetylase: QT11_C0001G0499.
- Phosphoenolpyruvate <=> 3-Phosphonopyruvate (R00661, EC 5.4.2.9). Catalysed by phosphoenolpyruvate phosphomutase / 2-hydroxyethylphosphonate cytidylyltransferase: QT11_C0001G0509.
- 2-Hydroxyethylphosphonate <=> Cytidine 5'-{[hydroxy(2-hydroxyethyl)phosphonoyl]phosphate}. 2-Hydroxyethylphosphonate + CTP <=> Cytidine 5'-{[hydroxy(2-hydroxyethyl)phosphonoyl]phosphate} + Diphosphate (R12498, EC 2.7.7.104). Catalysed by phosphoenolpyruvate phosphomutase / 2-hydroxyethylphosphonate cytidylyltransferase: QT11_C0001G0509.
- (S)-Dihydroorotate <=> Orotate. (S)-Dihydroorotate + Quinone <=> Orotate + Hydroquinone (R01868, EC 1.3.5.2). Catalysed by dihydroorotate dehydrogenase: QT11_C0001G0623.
- Carbamoyl phosphate <=> L-Citrulline. Carbamoyl phosphate + L-Ornithine <=> Orthophosphate + L-Citrulline (R01398, EC 2.1.3.3). Catalysed by ornithine carbamoyltransferase: QT11_C0001G0630.
- CDP-4-dehydro-6-deoxy-D-glucose <=> CDP-4-dehydro-3,6-dideoxy-D-glucose. CDP-4-dehydro-3,6-dideoxy-D-glucose + NAD+ + H2O <=> CDP-4-dehydro-6-deoxy-D-glucose + NADH + H+ (R03391, EC 1.17.1.1). Catalysed by CDP-4-dehydro-6-deoxyglucose reductase, E1: QT11_C0001G0525.
- CDP-4-dehydro-6-deoxy-D-glucose <=> CDP-4-dehydro-3,6-dideoxy-D-glucose. CDP-4-dehydro-3,6-dideoxy-D-glucose + NADP+ + H2O <=> CDP-4-dehydro-6-deoxy-D-glucose + NADPH + H+ (R03392, EC 1.17.1.1). Catalysed by CDP-4-dehydro-6-deoxyglucose reductase, E1: QT11_C0001G0525.
- S-Adenosyl-L-methionine <=> S-Adenosyl-L-homocysteine. S-Adenosyl-L-methionine + DNA cytosine <=> S-Adenosyl-L-homocysteine + 5-Methylcytosine in DNA (R04858, EC 2.1.1.37). Catalysed by DNA (cytosine-5)-methyltransferase 1: QT11_C0001G0046, QT11_C0001G0050.
- AMP <=> ADP. ATP + AMP <=> 2 ADP (R00127, EC 2.7.4.3). Catalysed by adenylate kinase: QT11_C0001G0130; adenylate kinase: QT11_C0001G0011.
- IMP <=> Xanthosine 5'-phosphate. IMP + NAD+ + H2O <=> Xanthosine 5'-phosphate + NADH + H+ (R01130, EC 1.1.1.205). Catalysed by IMP dehydrogenase: QT11_C0001G0062.
- Sulfate <=> Adenylyl sulfate. ATP + Sulfate <=> Diphosphate + Adenylyl sulfate (R00529, EC 2.7.7.4). Catalysed by sulfate adenylyltransferase subunit 2: QT11_C0001G0531.
- UDP-alpha-D-galactose <=> UDP-glucose. UDP-glucose <=> UDP-alpha-D-galactose (R00291, EC 5.1.3.2). Catalysed by UDP-glucose 4-epimerase: QT11_C0001G0541, QT11_C0001G0544, QT11_C0001G0574.
- dTDP-4-amino-4,6-dideoxy-D-galactose <=> dTDP-4-acetamido-4,6-dideoxy-alpha-D-galactose. Acetyl-CoA + dTDP-4-amino-4,6-dideoxy-D-galactose <=> CoA + dTDP-4-acetamido-4,6-dideoxy-alpha-D-galactose (R10142, EC 2.3.1.210). Catalysed by dTDP-4-amino-4,6-dideoxy-D-galactose acyltransferase: QT11_C0001G0505.
- UDP-N-acetyl-alpha-D-glucosamine <=> UDP-N-acetyl-D-mannosamine (R00420, EC 5.1.3.14). Catalysed by UDP-N-acetylglucosamine 2-epimerase (non-hydrolysing): QT11_C0001G0545.
- Propanoyl-CoA <=> Propanoyl phosphate. Propanoyl-CoA + Orthophosphate <=> Propanoyl phosphate + CoA (R00921, EC 2.3.1.8). Catalysed by putative phosphotransacetylase: QT11_C0001G0499.
- 2-Oxoglutarate <=> L-Glutamate. L-Glutamate + NAD+ + H2O <=> 2-Oxoglutarate + Ammonia + NADH + H+ (R00243, EC 1.4.1.3). Catalysed by glutamate dehydrogenase (NAD(P)+): QT11_C0001G0666.
- Ammonia <=> Carbamoyl phosphate. ATP + Ammonia + HCO3- <=> ADP + Carbamoyl phosphate + H2O (R00150, EC 2.7.2.2). Catalysed by carbamate kinase: QT11_C0001G0627.
- Acetate <=> Acetyl-CoA. ATP + Acetate + CoA <=> ADP + Acetyl-CoA + Orthophosphate (R00229, EC 6.2.1.13). Catalysed by acetate---CoA ligase (ADP-forming) subunit alpha: QT11_C0001G0664; acetate---CoA ligase (ADP-forming) subunit beta: QT11_C0001G0663.
- GTP <=> Guanosine 3'-diphosphate 5'-triphosphate. ATP + GTP <=> AMP + Guanosine 3'-diphosphate 5'-triphosphate (R00429, EC 2.7.6.5). Catalysed by GTP diphosphokinase / guanosine-3',5'-bis(diphosphate) 3'-diphosphatase: QT11_C0001G0005.
- Guanosine 3',5'-bis(diphosphate) <=> GDP. Guanosine 3',5'-bis(diphosphate) + H2O <=> GDP + Diphosphate (R00336, EC 3.1.7.2). Catalysed by GTP diphosphokinase / guanosine-3',5'-bis(diphosphate) 3'-diphosphatase: QT11_C0001G0005.
- GTP <=> 3',5'-Cyclic GMP. GTP <=> 3',5'-Cyclic GMP + Diphosphate (R00434, EC 4.6.1.1). Catalysed by adenylate cyclase, class 2: QT11_C0001G0665.
- ATP <=> 3',5'-Cyclic AMP. ATP <=> 3',5'-Cyclic AMP + Diphosphate (R00089, EC 4.6.1.1). Catalysed by adenylate cyclase, class 2: QT11_C0001G0665.
- dADP <=> dAMP. ATP + dAMP <=> ADP + dADP (R01547, EC 2.7.4.3). Catalysed by adenylate kinase: QT11_C0001G0130; adenylate kinase: QT11_C0001G0011.
- CDP <=> CMP. ATP + CMP <=> ADP + CDP (R00512, EC 2.7.4.25). Catalysed by CMP/dCMP kinase: QT11_C0001G0007.
- dUMP <=> dCMP. dCMP + H2O <=> dUMP + Ammonia (R01663, EC 3.5.4.12). Catalysed by dCMP deaminase: QT11_C0001G0314.
- Thiamin diphosphate <=> Thiamin triphosphate. Thiamin diphosphate + ADP <=> Thiamin triphosphate + AMP (R11319, EC 2.7.4.3). Catalysed by adenylate kinase: QT11_C0001G0130.
- Undecaprenyl-diphospho-N-acetylmuramoyl-L-alanyl-D-glutamyl-meso-2,6-diaminopimeloyl-D-alanyl-D-alanine <=> Undecaprenyl-diphospho-N-acetylmuramoyl-(N-acetylglucosamine)-L-alanyl-D-glutamyl-meso-2,6-diaminopimeloyl-D-alanyl-D-alanine. Undecaprenyl-diphospho-N-acetylmuramoyl-L-alanyl-D-glutamyl-meso-2,6-diaminopimeloyl-D-alanyl-D-alanine + UDP-N-acetyl-alpha-D-glucosamine <=> Undecaprenyl-diphospho-N-acetylmuramoyl-(N-acetylglucosamine)-L-alanyl-D-glutamyl-meso-2,6-diaminopimeloyl-D-alanyl-D-alanine + UDP (R05032, EC 2.4.1.227). Catalysed by UDP-N-acetylglucosamine--N-acetylmuramyl-(pentapeptide) pyrophosphoryl-undecaprenol N-acetylglucosamine transferase: QT11_C0001G0959.
- dCDP <=> dCMP. ATP + dCMP <=> ADP + dCDP (R01665, EC 2.7.4.25). Catalysed by CMP/dCMP kinase: QT11_C0001G0007.
- 4a-Hydroxytetrahydrobiopterin <=> Dihydrobiopterin. 4a-Hydroxytetrahydrobiopterin <=> Dihydrobiopterin + H2O (R04734, EC 4.2.1.96). Catalysed by 4a-hydroxytetrahydrobiopterin dehydratase: QT11_C0001G0735.
- Propanoate <=> Propanoyl-CoA. ATP + Propanoate + CoA <=> ADP + Orthophosphate + Propanoyl-CoA (R00920, EC 6.2.1.13). Catalysed by acetate---CoA ligase (ADP-forming) subunit alpha: QT11_C0001G0664; acetate---CoA ligase (ADP-forming) subunit beta: QT11_C0001G0663.
- Dolichyl phosphate D-mannose <=> GDP-mannose + Dolichyl phosphate. GDP-mannose + Dolichyl phosphate <=> GDP + Dolichyl phosphate D-mannose (R01009, EC 2.4.1.83). Catalysed by dolichol-phosphate mannosyltransferase: QT11_C0001G0527.
- MurAc(oyl-L-Ala-D-gamma-Glu-L-Lys-D-Ala-D-Ala)-diphospho-undecaprenol <=> Undecaprenyl-diphospho-N-acetylmuramoyl-(N-acetylglucosamine)-L-alanyl-gamma-D-glutamyl-L-lysyl-D-alanyl-D-alanine. MurAc(oyl-L-Ala-D-gamma-Glu-L-Lys-D-Ala-D-Ala)-diphospho-undecaprenol + UDP-N-acetyl-alpha-D-glucosamine <=> Undecaprenyl-diphospho-N-acetylmuramoyl-(N-acetylglucosamine)-L-alanyl-gamma-D-glutamyl-L-lysyl-D-alanyl-D-alanine + UDP (R05662, EC 2.4.1.227). Catalysed by UDP-N-acetylglucosamine--N-acetylmuramyl-(pentapeptide) pyrophosphoryl-undecaprenol N-acetylglucosamine transferase: QT11_C0001G0959.
- Carbamate <=> Carbamoyl phosphate. ATP + Carbamate <=> ADP + Carbamoyl phosphate (R01395, EC 2.7.2.2). Catalysed by carbamate kinase: QT11_C0001G0627.
- L-Selenocysteine <=> L-Alanine + Hydrogen selenide. L-Selenocysteine + Reduced acceptor <=> Hydrogen selenide + L-Alanine + Acceptor (R03599, EC 4.4.1.16). Catalysed by cysteine desulfurase / selenocysteine lyase: QT11_C0001G0702.
- Glutaminyl-tRNA <=> L-Glutamyl-tRNA(Gln). Glutaminyl-tRNA + L-Glutamate + Orthophosphate + ADP <=> L-Glutamyl-tRNA(Gln) + L-Glutamine + ATP + H2O (R03905, EC 6.3.5.7). Catalysed by glutamyl-tRNA(Gln) amidotransferase subunit E: QT11_C0001G1033; glutamyl-tRNA(Gln) amidotransferase subunit D: QT11_C0001G1036.
- L-Selenomethionine <=> Selenomethionyl-tRNA(Met). ATP + L-Selenomethionine + tRNA(Met) <=> AMP + Diphosphate + Selenomethionyl-tRNA(Met) (R04773, EC 6.1.1.10). Catalysed by methionyl-tRNA synthetase: QT11_C0001G0375.

Modules complete in this genome
- dTDP-L-Rha biosynthesis, Glc-1P => dTDP-L-Rha (M00793)
